Cardiolipin Biosynthesis CL(a-13:0/i-16:0/18:2(9Z,11Z)/a-21:0) (SMP0046549, PW047455)

Organism: Homo sapiens
Category: Disease

Summary:
Cardiolipin (CL) is an important component of the inner mitochondrial membrane where it constitutes about 20% of the total lipid composition. It is essential for the optimal function of numerous enzymes that are involved in mitochondrial energy metabolism. (Wikipedia) Cardiolipin biosynthesis occurs mainly in the mitochondria, but there also exists an alternative synthesis route for CDP-diacylglycerol that takes place in the endoplasmic reticulum. This second route may supplement this pathway. All membrane-localized enzymes are coloured dark green in the image. First, dihydroxyacetone phosphate (or glycerone phosphate) from glycolysis is used by the cytosolic enzyme glycerol-3-phosphate dehydrogenase [NAD(+)] to synthesize sn-glycerol 3-phosphate. Second, the mitochondrial outer membrane enzyme glycerol-3-phosphate acyltransferase esterifies an acyl-group to the sn-1 position of sn-glycerol 3-phosphate to form 1-acyl-sn-glycerol 3-phosphate (lysophosphatidic acid or LPA). Third, the enzyme 1-acyl-sn-glycerol-3-phosphate acyltransferase converts LPA into phosphatidic acid (PA or 1,2-diacyl-sn-glycerol 3-phosphate) by esterifying an acyl-group to the sn-2 position of the glycerol backbone. PA is then transferred to the inner mitochondrial membrane to continue cardiolipin synthesis. Fourth, magnesium-dependent phosphatidate cytidylyltransferase catalyzes the conversion of PA into CDP-diacylglycerol. Fifth, CDP-diacylglycerol--glycerol-3-phosphate 3-phosphatidyltransferase synthesizes phosphatidylglycerophosphate (PGP). Sixth, phosphatidylglycerophosphatase and protein-tyrosine phosphatase dephosphorylates PGP to form phosphatidylglycerol (PG). Last, cardiolipin synthase catalyzes the synthesis of cardiolipin by transferring a phosphatidyl group from a second CDP-diacylglycerol to PG. It requires a divalent metal cation cofactor. Newly synthesized cardiolipins undergo remodeling, a process carried out by the enzyme tafazzin. A mutated tafazzin gene disrupts this post-synthetic remodeling and causes Barth syndrome (BTHS), an X-linked human disease (PMID: 16973164). BTHS patients seem to lack acyl specificity and consequently, many potential cardiolipin species can exist (PMID: 16226238).

Proteins:
Phosphatidate cytidylyltransferase 2 (CDS2, O95674); Cardiolipin synthase (CRLS1, Q9UJA2); CDP-diacylglycerol--glycerol-3-phosphate 3-phosphatidyltransferase, mitochondrial (PGS1, Q32NB8); Glycerol-3-phosphate acyltransferase 1, mitochondrial (GPAM, Q9HCL2); Glycerol-3-phosphate dehydrogenase [NAD(+)], cytoplasmic (GPD1, P21695); Phosphatidylglycerophosphatase and protein-tyrosine phosphatase 1 (PTPMT1, Q8WUK0); 1-acyl-sn-glycerol-3-phosphate acyltransferase epsilon (AGPAT5, Q9NUQ2)

Metabolites:
Anteisotridecanoyl-CoA; CDP-DG(18:2(9Z,11Z)/a-21:0); CDP-DG(a-13:0/i-16:0); CL(a-13:0/i-16:0/18:2(9Z,11Z)/a-21:0); Coenzyme A; Cytidine monophosphate; Cytidine triphosphate; Dihydroxyacetone phosphate; Glycerol 3-phosphate; Hydrogen Ion; Isohexadecanoyl-CoA; LPA(a-13:0/0:0); NAD; NADH; PA(a-13:0/i-16:0); PG(a-13:0/i-16:0); PGP(a-13:0/i-16:0); Phosphate; Pyrophosphate; Water

Steps:
1. NADH + Dihydroxyacetone phosphate + Hydrogen Ion => NAD + Glycerol 3-phosphate; catalysed by Glycerol-3-phosphate dehydrogenase [NAD(+)], cytoplasmic (GPD1)
2. Anteisotridecanoyl-CoA + Glycerol 3-phosphate => Coenzyme A + LPA(a-13:0/0:0); catalysed by Glycerol-3-phosphate acyltransferase 1, mitochondrial (GPAM)
3. Isohexadecanoyl-CoA + LPA(a-13:0/0:0) => Coenzyme A + PA(a-13:0/i-16:0); catalysed by 1-acyl-sn-glycerol-3-phosphate acyltransferase epsilon (AGPAT5)
4. Cytidine triphosphate + PA(a-13:0/i-16:0) => CDP-DG(a-13:0/i-16:0) + Pyrophosphate; catalysed by Phosphatidate cytidylyltransferase 2 (CDS2); EC 2.7.7.41
5. CDP-DG(a-13:0/i-16:0) + Glycerol 3-phosphate => Cytidine monophosphate + PGP(a-13:0/i-16:0); catalysed by CDP-diacylglycerol--glycerol-3-phosphate 3-phosphatidyltransferase, mitochondrial (PGS1); EC 2.7.8.5
6. Water + PGP(a-13:0/i-16:0) => Phosphate + PG(a-13:0/i-16:0); catalysed by Phosphatidylglycerophosphatase and protein-tyrosine phosphatase 1 (PTPMT1)
7. CDP-DG(18:2(9Z,11Z)/a-21:0) + PG(a-13:0/i-16:0) => CL(a-13:0/i-16:0/18:2(9Z,11Z)/a-21:0) + Cytidine monophosphate; catalysed by Cardiolipin synthase (CRLS1)

Linked pathways:
Glycolysis via Dihydroxyacetone phosphate

References:
PMID 16678169, PMID 21173190, PMID 22409430, PMID 18238778, PMID 16460752, PMID 24549054, PMID 7772607, PMID 14702039, PMID 17974005